# Cardiolipin Biosynthesis CL(18:4(6Z,9Z,12Z,15Z)/20:4(5Z,8Z,11Z,14Z)/22:5(7Z,10Z,13Z,16Z,19Z)/20:3(11Z,14Z,17Z)) (SMP0220224)

Organism: Homo sapiens
Category: Metabolite Pathway / Metabolic

## Description
Cardiolipin (CL) is an important component of the inner mitochondrial membrane where it constitutes about 20% of the total lipid composition. It is essential for the optimal function of numerous enzymes that are involved in mitochondrial energy metabolism (Wikipedia). Cardiolipin biosynthesis occurs mainly in the mitochondria, but there also exists an alternative synthesis route for CDP-diacylglycerol that takes place in the endoplasmic reticulum. This second route may supplement this pathway. All membrane-localized enzymes are coloured dark green in the image. First, dihydroxyacetone phosphate (or glycerone phosphate) from glycolysis is used by the cytosolic enzyme glycerol-3-phosphate dehydrogenase [NAD(+)] to synthesize sn-glycerol 3-phosphate. Second, the mitochondrial outer membrane enzyme glycerol-3-phosphate acyltransferase esterifies an acyl-group to the sn-1 position of sn-glycerol 3-phosphate to form 1-acyl-sn-glycerol 3-phosphate (lysophosphatidic acid or LPA). Third, the enzyme 1-acyl-sn-glycerol-3-phosphate acyltransferase converts LPA into phosphatidic acid (PA or 1,2-diacyl-sn-glycerol 3-phosphate) by esterifying an acyl-group to the sn-2 position of the glycerol backbone. PA is then transferred to the inner mitochondrial membrane to continue cardiolipin synthesis. Fourth, magnesium-dependent phosphatidate cytidylyltransferase catalyzes the conversion of PA into CDP-diacylglycerol. Fifth, CDP-diacylglycerol--glycerol-3-phosphate 3-phosphatidyltransferase synthesizes phosphatidylglycerophosphate (PGP). Sixth, phosphatidylglycerophosphatase and protein-tyrosine phosphatase dephosphorylates PGP to form phosphatidylglycerol (PG). Last, cardiolipin synthase catalyzes the synthesis of cardiolipin by transferring a phosphatidyl group from a second CDP-diacylglycerol to PG. It requires a divalent metal cation cofactor.

## Proteins
Glycerol-3-phosphate dehydrogenase [NAD(+)], cytoplasmic (GPD1, P21695); 1-Acyl-sn-glycerol-3-phosphate acyltransferase epsilon (AGPAT5, Q9NUQ2); Phosphatidate cytidylyltransferase 2 (CDS2, O95674); CDP-diacylglycerol--glycerol-3-phosphate 3-phosphatidyltransferase, mitochondrial (PGS1, Q32NB8); Phosphatidylglycerophosphatase and protein-tyrosine phosphatase 1 (PTPMT1, Q8WUK0); Cardiolipin synthase (CRLS1, Q9UJA2); Glycerol-3-phosphate acyltransferase

## Genes in the diagram
GPAM

## Metabolites
Arachidonyl-CoA; Coenzyme A; Cytidine monophosphate; Cytidine triphosphate; Dihydroxyacetone phosphate; Glycerol 3-phosphate; Hydrogen Ion; LysoPA(18:4(6Z,9Z,12Z,15Z)/0:0); NAD; NADH; PA(18:4(6Z,9Z,12Z,15Z)/20:4(5Z,8Z,11Z,14Z)); PG(16:0/16:0); Phosphate; Pyrophosphate; Stearidonoyl-CoA; Water

## Reactions among these elements
1. Dihydroxyacetone phosphate + NADH => Glycerol 3-phosphate + NAD; catalysed by Glycerol-3-phosphate dehydrogenase [NAD(+)], cytoplasmic (GPD1)
2. Stearidonoyl-CoA + Glycerol 3-phosphate => Coenzyme A + LysoPA(18:4(6Z,9Z,12Z,15Z)/0:0); catalysed by Glycerol-3-phosphate acyltransferase (GPAM)
3. LysoPA(18:4(6Z,9Z,12Z,15Z)/0:0) + Arachidonyl-CoA => Coenzyme A + PA(18:4(6Z,9Z,12Z,15Z)/20:4(5Z,8Z,11Z,14Z)); catalysed by 1-Acyl-sn-glycerol-3-phosphate acyltransferase epsilon

## References
PMID 16678169, PMID 21173190, PMID 22409430, PMID 16460752, PMID 24549054, PMID 7772607, PMID 14702039, PMID 17974005